One subsystem of GCA_002925905.1 (dienerlab/2026_strain_course), a genome-scale metabolic model of an organism or community that the file does not name: 4 reactions and 16 genes.

1. 2-oxo-5-Guanidinopentanoate carboxy-lyase, EC 4.1.1.75
   H+ + 2-Oxo-5-guanidinopentanoate -> CO2 + 4-Guanidinobutanal  (cytosol)
   Genes: PRDB01000001_1_1042 or PRDB01000001_1_181

2. 4-Guanidinobutanal:NAD+ 1-oxidoreductase, EC 1.2.1.54
   H2O + NAD + 4-Guanidinobutanal <-> 2 H+ + NADH + 4-Guanidinobutanoate  (cytosol)
   Genes: PRDB01000001_1_1227 or PRDB01000001_1_760 or PRDB01000001_1_866 or PRDB01000001_1_880 or PRDB01000002_1_49 or PRDB01000005_1_69 or PRDB01000006_1_224 or PRDB01000007_1_26 or PRDB01000007_1_68 or PRDB01000007_1_75 or PRDB01000008_1_181 or PRDB01000011_1_191

3. 4-Guanidinobutanoate amidinohydrolase, EC 3.5.3.7
   H2O + 4-Guanidinobutanoate -> Urea + GABA  (cytosol)
   Genes: PRDB01000004_1_20 or PRDB01000005_1_94

4. Oxoarginine decarboxylase, EC 4.1.1.75
   H+ + 2-Oxoarginine -> CO2 + 4-Guanidinobutanal  (cytosol)
   Genes: PRDB01000001_1_1042 or PRDB01000001_1_181

Genes: PRDB01000004_1_20, PRDB01000005_1_94, PRDB01000001_1_1227, PRDB01000001_1_760, PRDB01000001_1_866, PRDB01000001_1_880, PRDB01000002_1_49, PRDB01000005_1_69, PRDB01000006_1_224, PRDB01000007_1_26, PRDB01000007_1_68, PRDB01000007_1_75, PRDB01000008_1_181, PRDB01000011_1_191, PRDB01000001_1_1042, PRDB01000001_1_181

Subsystem: L-arginine degradation VIII (arginine oxidase pathway)